bin_019 (David-Lee86/min-com-choc): gondoate biosynthesis (anaerobic)
Organism: an organism or community that the file does not name
4 reactions and 9 genes.

1. RXN-16629
   an oleoyl-[acp] + a malonyl-[acp] + H+ => an (11Z)-3-oxo-icos-11-enoyl-[acp] + a soluble [acyl-carrier protein] + CO2  (cytosol)
   Genes: (bin_019_contig20_221028_221981_-) or (bin_019_contig21_103076_104221_+) or (bin_019_contig20_217617_218858_-)

2. RXN-16630
   an (11Z)-3-oxo-icos-11-enoyl-[acp] + NADPH + H+ => a (3R,11Z)-3-hydroxy-icos-11-enoyl-[acp] + NADP+  (cytosol)
   Genes: (bin_019_contig20_219334_220068_-) or (bin_019_contig3_104201_104950_+) or (bin_019_contig31_142918_143703_-) or (bin_019_contig31_304048_304809_+)

3. RXN-16631
   a (3R,11Z)-3-hydroxy-icos-11-enoyl-[acp] => a (2E,11Z)-icosa-2,11-dienoyl-[acp] + H2O  (cytosol)
   Genes: bin_019_contig10_11742_12260_-

4. RXN-16632
   a (2E,11Z)-icosa-2,11-dienoyl-[acp] + NADH + H+ => a gondoyl-[acp] + NAD+  (cytosol)
   Genes: bin_019_contig15_277812_278600_+